One subsystem of Path2Models BMID000000141412, a genome-scale metabolic model of Staphylococcus aureus (strain JH9): 43 reactions and 14 genes.
The model assigns no subsystems; reactions are grouped by the KEGG pathway of their KEGG reaction, so a group may be only a fragment of its pathway. Arrows are two-way because the pipeline did not curate directions.

reaction | equation | compartment | EC | gene rule | PMID
R07765 | H(+) + NADH(2-) + (2E)-Octadecenoyl-[acp] <=> Octadecanoyl-[acyl-carrier protein] + NAD(+) | intracellular | 1.3.1.93 | SaurJH9_1009 | -
Hexadecanoyl-[acyl-carrier protein]:malonyl-CoA C-acyltransferase(decarboxylating, oxoacyl- and enoyl-reducing) | H(+) + NADH(2-) + trans-Hexadec-2-enoyl-[acp] <=> NAD(+) + palmitoyl-[acyl-carrier protein] | intracellular | 1.3.1.9, 2.3.1.86 | SaurJH9_1009 | -
R07762 | CO(2) + 3-Oxostearoyl-[acp] + holo-[acyl-carrier protein] <=> carboxyacetyl-[acyl-carrier protein] + palmitoyl-[acyl-carrier protein] | intracellular | 2.3.1.179, 2.3.1.199, 2.3.1.41 | SaurJH9_0983 | -
Hexadecanoyl-[acyl-carrier protein:malonyl-CoA C-acyltransferase(decarboxylating, oxoacyl- and enoyl-reducing and thioester-hydrolysing) | H(+) + trans-Hexadec-2-enoyl-[acp] + NADPH <=> NADP(+) + palmitoyl-[acyl-carrier protein] | intracellular | 1.3.1.10, 2.3.1.85 | SaurJH9_1009 | -
R07763 | H(+) + 3-Oxostearoyl-[acp] + NADPH <=> 3-Hydroxyoctadecanoyl-[acp] + NADP(+) | intracellular | 1.1.1.100 | SaurJH9_1290 or SaurJH9_1340 | -
R07764 | H2O + (2E)-Octadecenoyl-[acp] <=> 3-Hydroxyoctadecanoyl-[acp] | intracellular | 4.2.1.134 | SaurJH9_2135 | -
(3R)-3-Hydroxypalmitoyl-[acyl-carrier-protein]:NADP+ oxidoreductase | H(+) + 3-oxopalmitoyl-[acyl-carrier protein] + NADPH <=> (3R)-3-Hydroxypalmitoyl-[acyl-carrier protein] + NADP(+) | intracellular | 1.1.1.100, 2.3.1.85, 2.3.1.86 | SaurJH9_1290 or SaurJH9_1340 | -
(3R)-3-Hydroxypalmitoyl-[acyl-carrier-protein] hydro-lyase | H2O + trans-Hexadec-2-enoyl-[acp] <=> (3R)-3-Hydroxypalmitoyl-[acyl-carrier protein] | intracellular | 2.3.1.85, 2.3.1.86, 4.2.1.59, 4.2.1.61 | SaurJH9_2135 | -
(3R)-3-Hydroxytetradecanoyl-[acyl-carrier-protein]:NADP+ oxidoreductase | H(+) + 3-Oxotetradecanoyl-[acp] + NADPH <=> (3R)-3-Hydroxytetradecanoyl-[acyl-carrier protein] + NADP(+) | intracellular | 1.1.1.100, 2.3.1.85, 2.3.1.86 | SaurJH9_1290 or SaurJH9_1340 | -
(3R)-3-Hydroxypalmitoyl-[acyl-carrier-protein] hydro-lyase | H2O + trans-Tetradec-2-enoyl-[acp] <=> (3R)-3-Hydroxytetradecanoyl-[acyl-carrier protein] | intracellular | 2.3.1.85, 2.3.1.86, 4.2.1.59, 4.2.1.61 | SaurJH9_2135 | -
(3R)-3-Hydroxydodecanoyl-[acyl-carrier-protein]:NADP+ oxidoreductase | H(+) + 3-Oxododecanoyl-[acp] + NADPH <=> (R)-3-Hydroxydodecanoyl-[acp] + NADP(+) | intracellular | 1.1.1.100, 2.3.1.85, 2.3.1.86 | SaurJH9_1290 or SaurJH9_1340 | -
(3R)-3-Hydroxybutanoyl-[acyl-carrier-protein] hydro-lyase | H2O + trans-Dodec-2-enoyl-[acp] <=> (R)-3-Hydroxydodecanoyl-[acp] | intracellular | 2.3.1.85, 2.3.1.86, 4.2.1.58, 4.2.1.59, 4.2.1.60, 4.2.1.61 | SaurJH9_2135 | -
(3R)-3-Hydroxydecanoyl-[acyl-carrier-protein]:NADP+ oxidoreductase | H(+) + 3-Oxodecanoyl-[acp] + NADPH <=> (3R)-3-Hydroxydecanoyl-[acyl-carrier protein] + NADP(+) | intracellular | 1.1.1.100, 2.3.1.85, 2.3.1.86 | SaurJH9_1290 or SaurJH9_1340 | -
(3R)-3-Hydroxybutanoyl-[acyl-carrier-protein] hydro-lyase | H2O + trans-Dec-2-enoyl-[acp] <=> (3R)-3-Hydroxydecanoyl-[acyl-carrier protein] | intracellular | 2.3.1.85, 2.3.1.86, 4.2.1.58, 4.2.1.59, 4.2.1.60, 4.2.1.61 | SaurJH9_2135 | -
(3R)-3-Hydroxyoctanoyl-[acyl-carrier-protein]:NADP+ oxidoreductase | H(+) + 3-Oxooctanoyl-[acp] + NADPH <=> (3R)-3-Hydroxyoctanoyl-[acyl-carrier protein] + NADP(+) | intracellular | 1.1.1.100, 2.3.1.85, 2.3.1.86 | SaurJH9_1290 or SaurJH9_1340 | -
(3R)-3-Hydroxybutanoyl-[acyl-carrier-protein] hydro-lyase | H2O + trans-Oct-2-enoyl-[acp] <=> (3R)-3-Hydroxyoctanoyl-[acyl-carrier protein] | intracellular | 2.3.1.85, 2.3.1.86, 4.2.1.58, 4.2.1.59, 4.2.1.61 | SaurJH9_2135 | -
(3R)-3-Hydroxyhexanoyl-[acyl-carrier-protein]:NADP+ oxidoreductase | H(+) + 3-Oxohexanoyl-[acp] + NADPH <=> (R)-3-Hydroxyhexanoyl-[acp] + NADP(+) | intracellular | 1.1.1.100, 2.3.1.85, 2.3.1.86 | SaurJH9_1290 or SaurJH9_1340 | -
(3R)-3-Hydroxybutanoyl-[acyl-carrier-protein] hydro-lyase | H2O + trans-Hex-2-enoyl-[acp] <=> (R)-3-Hydroxyhexanoyl-[acp] | intracellular | 2.3.1.85, 2.3.1.86, 4.2.1.58, 4.2.1.59 | SaurJH9_2135 | -
(3R)-3-Hydroxybutanoyl-[acyl-carrier protein]:NADP+ oxidoreductase | H(+) + acetoacetyl-[acyl-carrier protein] + NADPH <=> NADP(+) + (3R)-3-Hydroxybutanoyl-[acyl-carrier protein] | intracellular | 1.1.1.100, 2.3.1.85, 2.3.1.86 | SaurJH9_1290 or SaurJH9_1340 | -
(3R)-3-Hydroxybutanoyl-[acyl-carrier-protein] hydro-lyase | H2O + But-2-enoyl-[acyl-carrier protein] <=> (3R)-3-Hydroxybutanoyl-[acyl-carrier protein] | intracellular | 4.2.1.58, 4.2.1.59 | SaurJH9_2135 | -
Tetradecanoyl-[acyl-carrier protein]:malonyl-CoA C-acyltransferase(decarboxylating, oxoacyl- and enoyl-reducing and thioester-hydrolysing) | H(+) + trans-Tetradec-2-enoyl-[acp] + NADPH <=> NADP(+) + myristoyl-[acyl-carrier protein] | intracellular | 1.3.1.10, 2.3.1.85 | SaurJH9_1009 | -
Tetradecanoyl-[acyl-carrier protein]:malonyl-[acyl-carrier-protein] C-acyltransferase (decarboxylating) | CO(2) + 3-oxopalmitoyl-[acyl-carrier protein] + holo-[acyl-carrier protein] <=> carboxyacetyl-[acyl-carrier protein] + myristoyl-[acyl-carrier protein] | intracellular | 2.3.1.179, 2.3.1.180, 2.3.1.41, 2.3.1.85, 2.3.1.86 | SaurJH9_0983 | -
Acyl-[acyl-carrier-protein]:malonyl-[acyl-carrier-protein] C-acyltransferase (decarboxylating) | acetyl-[acyl-carrier protein] + carboxyacetyl-[acyl-carrier protein] <=> acetoacetyl-[acyl-carrier protein] + CO(2) + holo-[acyl-carrier protein] | intracellular | 2.3.1.179, 2.3.1.180, 2.3.1.41, 2.3.1.85, 2.3.1.86 | SaurJH9_0982 or SaurJH9_0983 | -
acetyl-CoA:[acyl-carrier-protein] S-acetyltransferase | CoA + acetyl-[acyl-carrier protein] <=> acetyl-CoA(4-) + holo-[acyl-carrier protein] | intracellular | 2.3.1.179, 2.3.1.180, 2.3.1.38, 2.3.1.41, 2.3.1.85, 2.3.1.86 | SaurJH9_0982 | -
dodecanoyl-[acyl-carrier-protein]:malonyl-[acyl-carrier-protein] C-acyltransferase (decarboxylating) | CO(2) + 3-Oxotetradecanoyl-[acp] + holo-[acyl-carrier protein] <=> carboxyacetyl-[acyl-carrier protein] + a dodecanoyl-[acp] | intracellular | 2.3.1.179, 2.3.1.180, 2.3.1.41, 2.3.1.85, 2.3.1.86 | SaurJH9_0983 | -
Dodecanoyl-[acyl-carrier protein]:malonyl-CoA C-acyltransferase(decarboxylating, oxoacyl- and enoyl-reducing) | H(+) + NADH(2-) + trans-Dodec-2-enoyl-[acp] <=> a dodecanoyl-[acp] + NAD(+) | intracellular | 1.3.1.9, 2.3.1.86 | SaurJH9_1009 | -
Dodecanoyl-[acyl-carrier protein]: malonyl-CoA C-acyltransferase(decarboxylating, oxoacyl- and enoyl-reducing and thioester-hydrolysing) | H(+) + trans-Dodec-2-enoyl-[acp] + NADPH <=> NADP(+) + a dodecanoyl-[acp] | intracellular | 1.3.1.10, 2.3.1.85 | SaurJH9_1009 | -
Decanoyl-[acyl-carrier protein]:malonyl-CoA C-acyltransferase(decarboxylating, oxoacyl- and enoyl-reducing and thioester-hydrolysing) | H(+) + trans-Dec-2-enoyl-[acp] + NADPH <=> decanoyl-[acyl-carrier protein] + NADP(+) | intracellular | 1.3.1.10, 2.3.1.85 | SaurJH9_1009 | -
Decanoyl-[acyl-carrier protein]:malonyl-[acyl-carrier-protein] C-acyltransferase (decarboxylating) | CO(2) + 3-Oxododecanoyl-[acp] + holo-[acyl-carrier protein] <=> decanoyl-[acyl-carrier protein] + carboxyacetyl-[acyl-carrier protein] | intracellular | 2.3.1.179, 2.3.1.180, 2.3.1.41, 2.3.1.85, 2.3.1.86 | SaurJH9_0983 | -
Decanoyl-[acyl-carrier protein]:malonyl-CoA C-acyltransferase(decarboxylating, oxoacyl- and enoyl-reducing) | H(+) + NADH(2-) + trans-Dec-2-enoyl-[acp] <=> decanoyl-[acyl-carrier protein] + NAD(+) | intracellular | 1.3.1.9, 2.3.1.86 | SaurJH9_1009 | -
Tetradecanoyl-[acyl-carrier protein]:malonyl-CoA C-acyltransferase(decarboxylating, oxoacyl- and enoyl-reducing) | H(+) + NADH(2-) + trans-Tetradec-2-enoyl-[acp] <=> myristoyl-[acyl-carrier protein] + NAD(+) | intracellular | 1.3.1.9, 2.3.1.86 | SaurJH9_1009 | -
Octanoyl-[acyl-carrier protein]:malonyl-CoA C-acyltransferase(decarboxylating, oxoacyl- and enoyl-reducing) | H(+) + NADH(2-) + trans-Oct-2-enoyl-[acp] <=> NAD(+) + octanoyl-[acyl-carrier protein] | intracellular | 1.3.1.9, 2.3.1.86 | SaurJH9_1009 | -
Hexanoyl-[acyl-carrier protein]:malonyl-CoA C-acyltransferase(decarboxylating, oxoacyl- and enoyl-reducing) | H(+) + NADH(2-) + trans-Hex-2-enoyl-[acp] <=> Hexanoyl-[acp] + NAD(+) | intracellular | 1.3.1.9, 2.3.1.86 | SaurJH9_1009 | -
hexanoyl-[acyl-carrier protein]:malonyl-[acyl-carrier-protein] C-acyltransferase (decarboxylating) | CO(2) + 3-Oxooctanoyl-[acp] + holo-[acyl-carrier protein] <=> carboxyacetyl-[acyl-carrier protein] + Hexanoyl-[acp] | intracellular | 2.3.1.179, 2.3.1.180, 2.3.1.41, 2.3.1.85, 2.3.1.86 | SaurJH9_0983 | -
Hexanoyl-[acyl-carrier protein]:oxoacyl- and enoyl-reducing and thioester-hydrolysing) | H(+) + trans-Hex-2-enoyl-[acp] + NADPH <=> Hexanoyl-[acp] + NADP(+) | intracellular | 1.3.1.10, 2.3.1.85 | SaurJH9_1009 | -
Octanoyl-[acyl-carrier protein]:malonyl-CoA C-acyltransferase(decarboxylating, oxoacyl- and enoyl-reducing and thioester-hydrolysing) | H(+) + trans-Oct-2-enoyl-[acp] + NADPH <=> NADP(+) + octanoyl-[acyl-carrier protein] | intracellular | 1.3.1.10, 2.3.1.85 | SaurJH9_1009 | -
Butyryl-[acyl-carrier protein]:malonyl-CoA C-acyltransferase(decarboxylating, oxoacyl- and enoyl-reducing and thioester-hydrolysing) | H(+) + But-2-enoyl-[acyl-carrier protein] + NADPH <=> Butyryl-[acp] + NADP(+) | intracellular | 1.3.1.10 | SaurJH9_1009 | -
butyryl-[acyl-carrier protein]:malonyl-[acyl-carrier-protein] C-acyltransferase (decarboxylating) | CO(2) + 3-Oxohexanoyl-[acp] + holo-[acyl-carrier protein] <=> carboxyacetyl-[acyl-carrier protein] + Butyryl-[acp] | intracellular | 2.3.1.179, 2.3.1.180, 2.3.1.41, 2.3.1.85, 2.3.1.86 | SaurJH9_0983 | -
Butyryl-[acyl-carrier protein]:malonyl-CoA C-acyltransferase(decarboxylating, oxoacyl- and enoyl-reducing) | H(+) + NADH(2-) + But-2-enoyl-[acyl-carrier protein] <=> Butyryl-[acp] + NAD(+) | intracellular | 1.3.1.9, 2.3.1.86 | SaurJH9_1009 | -
Octanoyl-[acyl-carrier protein]:malonyl-[acyl-carrier-protein] C-acyltransferase (decarboxylating) | CO(2) + 3-Oxodecanoyl-[acp] + holo-[acyl-carrier protein] <=> carboxyacetyl-[acyl-carrier protein] + octanoyl-[acyl-carrier protein] | intracellular | 2.3.1.179, 2.3.1.180, 2.3.1.41, 2.3.1.85, 2.3.1.86 | SaurJH9_0983 | -
Malonyl-CoA:[acyl-carrier-protein] S-malonyltransferase | CoA + carboxyacetyl-[acyl-carrier protein] <=> malonyl-CoA(5-) + holo-[acyl-carrier protein] | intracellular | 2.3.1.0, 2.3.1.39, 2.3.1.85, 2.3.1.86 | SaurJH9_1289 | -
Acetyl-CoA:carbon-dioxide ligase (ADP-forming) | H(+) + malonyl-CoA(5-) + ADP + phosphate <=> acetyl-CoA(4-) + ATP + bicarbonate | intracellular | 6.4.1.2 | SaurJH9_1585 or SaurJH9_1586 or SaurJH9_1663 or SaurJH9_1664 or SaurJH9_1756 or SaurJH9_1757 | -
Palmitate:CoA ligase (AMP-forming) | diphosphate(3-) + AMP + palmitoyl-CoA <=> palmitate + CoA + ATP | intracellular | 6.2.1.12, 6.2.1.3 | SaurJH9_0218 | -

Genes: SaurJH9_1009, SaurJH9_2135, SaurJH9_0983, SaurJH9_1290, SaurJH9_1340, SaurJH9_0982, SaurJH9_1289, SaurJH9_0218, SaurJH9_1585, SaurJH9_1586, SaurJH9_1663, SaurJH9_1664, SaurJH9_1756, SaurJH9_1757

Subsystem: Fatty acid biosynthesis